One subsystem of CA2 (SystemsBioinformatics/pub-data), a genome-scale metabolic model of an organism or community that the file does not name: 3 reactions.
The model file names no subsystems; reactions are grouped by the subsystem or pathway that their identifiers have in BiGG, VMH, KEGG or MetaCyc, so a group may be only a fragment of its pathway.

reaction | equation | compartment | EC | gene rule | PMID
FMN dependent monooxygenase  butanesulfonate | O2 + Butanesulfonate + Flavin mononucleotide reduced → H2O + H+ + Sulfite + FMN + Butanal | cytosol | - | - | -
FMN dependent monooxygenase  hexanesulfonate | O2 + Flavin mononucleotide reduced + Hexanesulfonate → H2O + H+ + Sulfite + FMN + Hexanal | cytosol | - | - | -
FMN dependent monooxygenase  taurine | O2 + Flavin mononucleotide reduced + Taurine → H2O + H+ + Sulfite + FMN + Aminoacetaldehyde | cytosol | - | - | -

Subsystem: Phosphate and sulfur